Butanoate metabolism in Aggregatibacter actinomycetemcomitans
Subsystem of 714.700 (emmamglass/ProbioticsAndWomensHealth), a genome-scale metabolic model of Aggregatibacter actinomycetemcomitans. It holds 3 reactions and 4 genes.
The model file names no subsystems; reactions are grouped by the subsystem or pathway that their identifiers have in BiGG, VMH, KEGG or MetaCyc, so a group may be only a fragment of its pathway.
Gene identifiers with a prefix, such as aao:ANH9381_2191, appear to be sequence matches in KEGG and can belong to other species.

reaction | equation | compartment | EC | gene rule | PMID
butanal dehydrogenase | Butanal + NAD + CoA <-> NADH + H+ + Butyryl-CoA | cytosol | 1.2.1.10, 1.2.1.57, 1.2.1.87 | aao:ANH9381_2191 | -
Butanoyl-CoA:acetate CoA-transferase | Acetate + Butyryl-CoA <-> Butyrate + Acetyl-CoA | cytosol | 2.8.3.8 | aao:ANH9381_0410 or aat:D11S_0077 | -
RXN-8889 | 4-Hydroxybutanoate + Acetyl-CoA <-> 4-Hydroxybutyryl-CoA + Acetate | cytosol | 2.8.3.- | arf:AR1Y2_2846 | -

Genes: aao:ANH9381_2191, aao:ANH9381_0410, aat:D11S_0077, arf:AR1Y2_2846